SRR9206252.asm1 (Gibbons-Lab/2021_microbiome_course_data): PHAs Metabolism
Organism: an organism or community that the file does not name
95 reactions and 3 genes.
The model file names no subsystems; reactions are grouped by the subsystem or pathway that their identifiers have in BiGG, VMH, KEGG or MetaCyc, so a group may be only a fragment of its pathway.

1. 3 Hydroxyacyl ACPCoA Transacylase (3HAACOAT80)
   (R)-3-Hydroxyoctanoyl-[acyl-carrier protein] + Coenzyme A ⇌ Acyl carrier protein + (R)-Hydroxyoctanoyl-CoA  (cytosol)
   MetaNetX MNXR94875

2. 3 hydroxyacyl Coa dehydratase   3R  3 hydroxyoctanoyl CoA (RECOAH3)
   (R)-Hydroxyoctanoyl-CoA ⇌ H2O + Trans-Oct-2-enoyl-CoA  (cytosol)
   Genes: k141_23_141

3. R hydroxy acyl CoA thioesterase  C80 (RHACOAE80)
   (R)-Hydroxyoctanoyl-CoA + H2O → 3 hydroxyoctanoic acid + Coenzyme A + H+  (cytosol)

4. R 3 Hydroxyacid Acyl CoA Synthetase  C80 (ACSPHAC80)
   3 hydroxyoctanoic acid + ATP + Coenzyme A → (R)-Hydroxyoctanoyl-CoA + AMP + Diphosphate  (cytosol)
   Genes: k141_95_19

5. 3R  3 Hydroxyacyl CoANADP oxidoreductase (RHACOAR80), EC 1.1.1.36
   3-Oxooctanoyl-CoA + H+ + Nicotinamide adenine dinucleotide phosphate - reduced ⇌ (R)-Hydroxyoctanoyl-CoA + Nicotinamide adenine dinucleotide phosphate  (cytosol)
   Genes: k141_156_15
   MetaNetX MNXR104024

6. R 3 Hydroxyacid Acyl CoA Synthetase  C40 (ACSPHAC40)
   ATP + (R)-3-Hydroxybutanoate + Coenzyme A → (R)-3-Hydroxybutyryl-CoA + AMP + Diphosphate  (cytosol)
   Genes: k141_95_19

7. 3R  3 Hydroxyacyl CoANADP oxidoreductase (RHACOAR100), EC 1.1.1.36
   3-Oxodecanoyl-CoA + H+ + Nicotinamide adenine dinucleotide phosphate - reduced ⇌ (R)-Hydroxydecanoyl-CoA + Nicotinamide adenine dinucleotide phosphate  (cytosol)
   Genes: k141_156_15
   MetaNetX MNXR104020

8. 3 hydroxyacyl Coa dehydratase   3R  3 hydroxydecanoyl CoA (RECOAH4)
   (R)-Hydroxydecanoyl-CoA ⇌ Trans-Dec-2-enoyl-CoA + H2O  (cytosol)
   Genes: k141_23_141

9. R hydroxy acyl CoA thioesterase  C100 (RHACOAE100)
   (R)-Hydroxydecanoyl-CoA + H2O → 3 hydroxydecanoic acid + Coenzyme A + H+  (cytosol)

10. R 3 Hydroxyacid Acyl CoA Synthetase  C100 (ACSPHAC100)
   3 hydroxydecanoic acid + ATP + Coenzyme A → (R)-Hydroxydecanoyl-CoA + AMP + Diphosphate  (cytosol)
   Genes: k141_95_19

11. 3R  3 Hydroxyacyl CoANADP oxidoreductase (RHACOAR101)
   3 oxo 4Z decenoyl CoA + H+ + Nicotinamide adenine dinucleotide phosphate - reduced ⇌ 3 Hydroxy 4Z decenoyl CoA + Nicotinamide adenine dinucleotide phosphate  (cytosol)
   Genes: k141_156_15

12. 3 hydroxyacyl Coa dehydratase   R  3 hydroxy  4Z  decenyl CoA (RECOAH26)
   3 Hydroxy 4Z decenoyl CoA ⇌ 2 trans 4 cis decadienoyl CoA + H2O  (cytosol)
   Genes: k141_23_141

13. R hydroxy phenyl acyl CoA thioesterase  C101 (RHACOAEP101)
   3 Hydroxy 4Z decenoyl CoA + H2O → 3 Hydroxy 4Z decenic acid + Coenzyme A + H+  (cytosol)

14. R 3 Hydroxyacid Acyl CoA Synthetase  C101 (ACSPHAC101)
   3 Hydroxy 4Z decenic acid + ATP + Coenzyme A → 3 Hydroxy 4Z decenoyl CoA + AMP + Diphosphate  (cytosol)
   Genes: k141_95_19

15. R  Hydroxyacyl CoANADP oxidoreductase (RHACOAR120)
   3-Oxododecanoyl-CoA + H+ + Nicotinamide adenine dinucleotide phosphate - reduced ⇌ (R)-3-Hydroxydodecanoyl-CoA + Nicotinamide adenine dinucleotide phosphate  (cytosol)
   Genes: k141_156_15
   Rhea 45848, 45849; MetaNetX MNXR104021

16. 3 hydroxyacyl Coa dehydratase   3R  3 hydroxydodecanoyl CoA (RECOAH5)
   (R)-3-Hydroxydodecanoyl-CoA ⇌ Trans-Dodec-2-enoyl-CoA + H2O  (cytosol)
   Genes: k141_23_141

17. R hydroxy acyl CoA thioesterase  C120 (RHACOAE120)
   (R)-3-Hydroxydodecanoyl-CoA + H2O → 3 Hydroxydodecanoic acid + Coenzyme A + H+  (cytosol)

18. R 3 Hydroxyacid Acyl CoA Synthetase  C120 (ACSPHAC120)
   3 Hydroxydodecanoic acid + ATP + Coenzyme A → (R)-3-Hydroxydodecanoyl-CoA + AMP + Diphosphate  (cytosol)
   Genes: k141_95_19

19. R  Hydroxyacyl CoANADP oxidoreductase (RHACOAR121d5)
   3 oxo 5Z dodedecenyl CoA + H+ + Nicotinamide adenine dinucleotide phosphate - reduced ⇌ (R)-Hydroxydodecanoyl-5-en-CoA + Nicotinamide adenine dinucleotide phosphate  (cytosol)
   Genes: k141_156_15

20. 3 hydroxyacyl Coa dehydratase   3R  3 hydroxy  5Z  dodedecenyl CoA (RECOAH22)
   (R)-Hydroxydodecanoyl-5-en-CoA ⇌ Trans cis dodedeca 2 5 dienoyl CoA + H2O  (cytosol)
   Genes: k141_23_141

21. R hydroxy acyl CoA thioesterase  C121 (RHACOAE121)
   (R)-Hydroxydodecanoyl-5-en-CoA + H2O → 3 Hydroxydodecanoic 5 en acid + Coenzyme A + H+  (cytosol)

22. R 3 Hydroxyacid Acyl CoA Synthetase  C121 (ACSPHAC121)
   3 Hydroxydodecanoic 5 en acid + ATP + Coenzyme A → (R)-Hydroxydodecanoyl-5-en-CoA + AMP + Diphosphate  (cytosol)
   Genes: k141_95_19

23. R  Hydroxyacyl CoANADP oxidoreductase (RHACOAR121d6)
   3 oxo 6Z dodedecenyl CoA + H+ + Nicotinamide adenine dinucleotide phosphate - reduced ⇌ 3 hydroxy 6Z dodedecenyl CoA + Nicotinamide adenine dinucleotide phosphate  (cytosol)
   Genes: k141_156_15

24. 3 hydroxyacyl Coa dehydratase   R  3 hydroxy  6Z  dodedecenyl CoA (RECOAH25)
   3 hydroxy 6Z dodedecenyl CoA ⇌ Trans cis dodedec 2 6 dienoyl CoA + H2O  (cytosol)
   Genes: k141_23_141

25. R hydroxy acyl CoA thioesterase  C121d6 (RHACOAE121d6)
   3 hydroxy 6Z dodedecenyl CoA + H2O → 3 Hydroxydodecanoic 6 en acid + Coenzyme A + H+  (cytosol)

26. R 3 Hydroxyacid Acyl CoA Synthetase  C121d6 (ACSPHAC121d6)
   3 Hydroxydodecanoic 6 en acid + ATP + Coenzyme A → 3 hydroxy 6Z dodedecenyl CoA + AMP + Diphosphate  (cytosol)
   Genes: k141_95_19

27. 3R  3 Hydroxyacyl CoANADP oxidoreductase (RHACOAR140), EC 1.1.1.36
   3-Oxotetradecanoyl-CoA + H+ + Nicotinamide adenine dinucleotide phosphate - reduced ⇌ (R)-3-hydroxytetradecanoyl-coa + Nicotinamide adenine dinucleotide phosphate  (cytosol)
   Genes: k141_156_15
   MetaNetX MNXR104022

28. 3 hydroxyacyl Coa dehydratase   3R  3 hydroxytetradecanoyl CoA (RECOAH6)
   (R)-3-hydroxytetradecanoyl-coa ⇌ H2O + Trans-Tetradec-2-enoyl-CoA  (cytosol)
   Genes: k141_23_141

29. R hydroxy acyl CoA thioesterase  C140 (RHACOAE140)
   (R)-3-hydroxytetradecanoyl-coa + H2O → 3 Hydroxytetradecanoic acid + Coenzyme A + H+  (cytosol)

30. R 3 Hydroxyacid Acyl CoA Synthetase  C140 (ACSPHAC140)
   3 Hydroxytetradecanoic acid + ATP + Coenzyme A → (R)-3-hydroxytetradecanoyl-coa + AMP + Diphosphate  (cytosol)
   Genes: k141_95_19

31. R  Hydroxyacyl CoANADP oxidoreductase (RHACOAR141d5)
   3 oxo 5Z tetradecenyl CoA + H+ + Nicotinamide adenine dinucleotide phosphate - reduced ⇌ 3 hydroxy 5Z tetradecenyl CoA + Nicotinamide adenine dinucleotide phosphate  (cytosol)
   Genes: k141_156_15

32. 3 hydroxyacyl Coa dehydratase   3R  3 hydroxy  5Z  tetradecenyl CoA (RECOAH23)
   3 hydroxy 5Z tetradecenyl CoA ⇌ H2O + Trans cis tetradeca 2 5 dienoyl CoA  (cytosol)
   Genes: k141_23_141

33. R hydroxy acyl CoA thioesterase  C141 (RHACOAE141d5)
   3 hydroxy 5Z tetradecenyl CoA + H2O → 3 hydroxy 5Z tetradecenic acid + Coenzyme A + H+  (cytosol)

34. R 3 Hydroxyacid Acyl CoA Synthetase  C141 (ACSPHAC141d5)
   3 hydroxy 5Z tetradecenic acid + ATP + Coenzyme A → 3 hydroxy 5Z tetradecenyl CoA + AMP + Diphosphate  (cytosol)
   Genes: k141_95_19

35. R  Hydroxyacyl CoANADP oxidoreductase (RHACOAR141d7)
   3 oxo 7Z tetradecenyl CoA + H+ + Nicotinamide adenine dinucleotide phosphate - reduced ⇌ (R)-3-hydroxy-cis-myristol-7-eoyl-CoA + Nicotinamide adenine dinucleotide phosphate  (cytosol)
   Genes: k141_156_15

36. 3 hydroxyacyl Coa dehydratase   3R  3 hydroxy  7Z  tetradecenyl CoA (RECOAH21)
   (R)-3-hydroxy-cis-myristol-7-eoyl-CoA ⇌ H2O + Trans cis tetradeca 2 7 dienoyl CoA  (cytosol)
   Genes: k141_23_141

37. R hydroxy acyl CoA thioesterase  C141 (RHACOAE141)
   (R)-3-hydroxy-cis-myristol-7-eoyl-CoA + H2O → 3 hydroxy cis myristol 7 en + Coenzyme A + H+  (cytosol)

38. R 3 Hydroxyacid Acyl CoA Synthetase  C141 (ACSPHAC141)
   3 hydroxy cis myristol 7 en + ATP + Coenzyme A → (R)-3-hydroxy-cis-myristol-7-eoyl-CoA + AMP + Diphosphate  (cytosol)
   Genes: k141_95_19

39. R  Hydroxyacyl CoANADP oxidoreductase (RHACOAR142)
   3 oxo 5Z 8Z tetradec dienyl CoA + H+ + Nicotinamide adenine dinucleotide phosphate - reduced ⇌ 3 hydroxy 5Z 8Z tetradecedienyl CoA + Nicotinamide adenine dinucleotide phosphate  (cytosol)
   Genes: k141_156_15

40. 3 hydroxyacyl Coa dehydratase   3R  3 hydroxy 5Z 8Z  tetradecedienyl CoA (RECOAH24)
   3 hydroxy 5Z 8Z tetradecedienyl CoA ⇌ H2O + Trans cis cis tetradec 2 5 8 trienoyl CoA  (cytosol)
   Genes: k141_23_141

41. R hydroxy acyl CoA thioesterase  C142 (RHACOAE142)
   3 hydroxy 5Z 8Z tetradecedienyl CoA + H2O → 3 hydroxy 5Z 8Z tetradecedienic acid + Coenzyme A + H+  (cytosol)

42. R 3 Hydroxyacid Acyl CoA Synthetase  C142 (ACSPHAC142)
   3 hydroxy 5Z 8Z tetradecedienic acid + ATP + Coenzyme A → 3 hydroxy 5Z 8Z tetradecedienyl CoA + AMP + Diphosphate  (cytosol)
   Genes: k141_95_19

43. 3R  3 Hydroxyacyl CoANADP oxidoreductase (RHACOAR60), EC 1.1.1.36
   3-Oxohexanoyl-CoA + H+ + Nicotinamide adenine dinucleotide phosphate - reduced ⇌ (R)-Hydroxyhexanoyl-CoA + Nicotinamide adenine dinucleotide phosphate  (cytosol)
   Genes: k141_156_15
   MetaNetX MNXR104023

44. 3 hydroxyacyl Coa dehydratase   3R  3 hydroxyhexanoyl CoA (RECOAH2)
   (R)-Hydroxyhexanoyl-CoA ⇌ H2O + Trans-Hex-2-enoyl-CoA  (cytosol)
   Genes: k141_23_141

45. R hydroxy acyl CoA thioesterase  C60 (RHACOAE60)
   (R)-Hydroxyhexanoyl-CoA + H2O → 3 hydroxyhexanoic acid + Coenzyme A + H+  (cytosol)

46. R 3 Hydroxyacid Acyl CoA Synthetase  C60 (ACSPHAC60)
   3 hydroxyhexanoic acid + ATP + Coenzyme A → (R)-Hydroxyhexanoyl-CoA + AMP + Diphosphate  (cytosol)
   Genes: k141_95_19

47. 3R  3 Hydroxyacyl CoANADP oxidoreductase (RHACOAR70)
   3 oxoheptanoyl CoA + H+ + Nicotinamide adenine dinucleotide phosphate - reduced ⇌ 3 Hydroxyheptanoyl CoA + Nicotinamide adenine dinucleotide phosphate  (cytosol)
   Genes: k141_156_15

48. 3 hydroxyacyl Coa dehydratase   3R  3 hydroxyheptanoyl CoA (RECOAH9)
   3 Hydroxyheptanoyl CoA ⇌ H2O + Hep 2 enoyl CoA  (cytosol)
   Genes: k141_23_141

49. R hydroxy acyl CoA thioesterase  C70 (RHACOAE70)
   3 Hydroxyheptanoyl CoA + H2O → 3 hydroxyheptanoic acid + Coenzyme A + H+  (cytosol)

50. R 3 Hydroxyacid Acyl CoA Synthetase  C70 (ACSPHAC70)
   3 hydroxyheptanoic acid + ATP + Coenzyme A → 3 Hydroxyheptanoyl CoA + AMP + Diphosphate  (cytosol)
   Genes: k141_95_19

51. 3R  3 Hydroxyacyl CoANADP oxidoreductase (RHACOAR90)
   3 Oxononanoyl CoA + H+ + Nicotinamide adenine dinucleotide phosphate - reduced ⇌ 3 Hydroxynonanoyl CoA + Nicotinamide adenine dinucleotide phosphate  (cytosol)
   Genes: k141_156_15

52. 3 hydroxyacyl Coa dehydratase   3R  3 hydroxynonanoyl CoA (RECOAH10)
   3 Hydroxynonanoyl CoA ⇌ H2O + Nona 2 enoyl CoA  (cytosol)
   Genes: k141_23_141

53. R hydroxy acyl CoA thioesterase  C90 (RHACOAE90)
   3 Hydroxynonanoyl CoA + H2O → 3 hydroxynonanoic acid + Coenzyme A + H+  (cytosol)

54. R 3 Hydroxyacid Acyl CoA Synthetase  C90 (ACSPHAC90)
   3 hydroxynonanoic acid + ATP + Coenzyme A → 3 Hydroxynonanoyl CoA + AMP + Diphosphate  (cytosol)
   Genes: k141_95_19

55. R  Hydroxyacyl CoANADP oxidoreductase (RHACOARP100)
   3 Oxophenyldecanoyl CoA + H+ + Nicotinamide adenine dinucleotide phosphate - reduced ⇌ 3 Hydroxyphenyldecanoyl CoA + Nicotinamide adenine dinucleotide phosphate  (cytosol)
   Genes: k141_156_15

56. 3 hydroxyacyl Coa dehydratase   3R  3 hydroxyphenyldecanoyl CoA (RECOAH11)
   3 Hydroxyphenyldecanoyl CoA ⇌ H2O + Phenyl deca 2 enoyl CoA  (cytosol)
   Genes: k141_23_141

57. R hydroxy phenyl acyl CoA thioesterase  Phenyl C100 (RHACOAEP100)
   3 Hydroxyphenyldecanoyl CoA + H2O → 3 Hydroxy 10 phenyldecanoic acid + Coenzyme A + H+  (cytosol)

58. R 3 Hydroxyacid Acyl CoA Synthetase  Phenyl C100 (ACSPHACP100)
   3 Hydroxy 10 phenyldecanoic acid + ATP + Coenzyme A → 3 Hydroxyphenyldecanoyl CoA + AMP + Diphosphate  (cytosol)
   Genes: k141_95_19

59. R  Hydroxyacyl CoANADP oxidoreductase (RHACOARP40)
   3 Oxophenylbutanoyl CoA + H+ + Nicotinamide adenine dinucleotide phosphate - reduced ⇌ 3 Hydroxyphenylbutanoyl CoA + Nicotinamide adenine dinucleotide phosphate  (cytosol)
   Genes: k141_156_15

60. 3 hydroxyacyl Coa dehydratase   3R  3 hydroxyphenylbutanoyl CoA (RECOAH17)
   3 Hydroxyphenylbutanoyl CoA ⇌ H2O + 4 Phenyl but 2 enoyl CoA  (cytosol)
   Genes: k141_23_141

61. R hydroxy phenyl acyl CoA thioesterase  Phenyl C40 (RHACOAEP40)
   3 Hydroxyphenylbutanoyl CoA + H2O → 3 Hydroxyphenylbutanoic acid + Coenzyme A + H+  (cytosol)

62. R 3 Hydroxyacid Acyl CoA Synthetase  Phenyl C40 (ACSPHACP40)
   3 Hydroxyphenylbutanoic acid + ATP + Coenzyme A → 3 Hydroxyphenylbutanoyl CoA + AMP + Diphosphate  (cytosol)
   Genes: k141_95_19

63. R  Hydroxyacyl CoANADP oxidoreductase (RHACOARP50)
   3 Oxophenylpentanoyl CoA + H+ + Nicotinamide adenine dinucleotide phosphate - reduced ⇌ 3 Hydroxyphenylpentanoyl CoA + Nicotinamide adenine dinucleotide phosphate  (cytosol)
   Genes: k141_156_15

64. 3 hydroxyacyl Coa dehydratase   3R  3 hydroxyphenylpentanoyl CoA (RECOAH16)
   3 Hydroxyphenylpentanoyl CoA ⇌ H2O + Phenyl pent 2 enoyl CoA  (cytosol)
   Genes: k141_23_141

65. R hydroxy phenyl acyl CoA thioesterase  Phenyl C50 (RHACOAEP50)
   3 Hydroxyphenylpentanoyl CoA + H2O → 3 Hydroxy 5 phenylpentanoic acic + Coenzyme A + H+  (cytosol)

66. R 3 Hydroxyacid Acyl CoA Synthetase  Phenyl C50 (ACSPHACP50)
   3 Hydroxy 5 phenylpentanoic acic + ATP + Coenzyme A → 3 Hydroxyphenylpentanoyl CoA + AMP + Diphosphate  (cytosol)
   Genes: k141_95_19

67. R  Hydroxyacyl CoANADP oxidoreductase (RHACOARP60)
   3 Oxophenylhexanoyl CoA + H+ + Nicotinamide adenine dinucleotide phosphate - reduced ⇌ 3 Hydroxyphenylhexanoyl CoA + Nicotinamide adenine dinucleotide phosphate  (cytosol)
   Genes: k141_156_15

68. 3 hydroxyacyl Coa dehydratase   3R  3 hydroxyphenylhexanoyl CoA (RECOAH15)
   3 Hydroxyphenylhexanoyl CoA ⇌ H2O + Phenyl hexa 2 enoyl CoA  (cytosol)
   Genes: k141_23_141

69. R hydroxy phenyl acyl CoA thioesterase  Phenyl C60 (RHACOAEP60)
   3 Hydroxyphenylhexanoyl CoA + H2O → 3 Hydroxy 6 phenylhexanoic acid + Coenzyme A + H+  (cytosol)

70. R 3 Hydroxyacid Acyl CoA Synthetase  Phenyl C60 (ACSPHACP60)
   3 Hydroxy 6 phenylhexanoic acid + ATP + Coenzyme A → 3 Hydroxyphenylhexanoyl CoA + AMP + Diphosphate  (cytosol)
   Genes: k141_95_19

71. R  Hydroxyacyl CoANADP oxidoreductase (RHACOARP70)
   3 Oxophenylheptanoyl CoA + H+ + Nicotinamide adenine dinucleotide phosphate - reduced ⇌ 3 Hydroxyphenylheptanoyl CoA + Nicotinamide adenine dinucleotide phosphate  (cytosol)
   Genes: k141_156_15

72. 3 hydroxyacyl Coa dehydratase   3R  3 hydroxyphenylheptanoyl CoA (RECOAH14)
   3 Hydroxyphenylheptanoyl CoA ⇌ H2O + Phenyl hepta 2 enoyl CoA  (cytosol)
   Genes: k141_23_141

73. R hydroxy phenyl acyl CoA thioesterase  Phenyl C70 (RHACOAEP70)
   3 Hydroxyphenylheptanoyl CoA + H2O → 3 Hydroxy 7 phenylheptanoic acid + Coenzyme A + H+  (cytosol)

74. R 3 Hydroxyacid Acyl CoA Synthetase  Phenyl C70 (ACSPHACP70)
   3 Hydroxy 7 phenylheptanoic acid + ATP + Coenzyme A → 3 Hydroxyphenylheptanoyl CoA + AMP + Diphosphate  (cytosol)
   Genes: k141_95_19

75. R  Hydroxyacyl CoANADP oxidoreductase (RHACOARP80)
   3 Oxophenyloctanoyl CoA + H+ + Nicotinamide adenine dinucleotide phosphate - reduced ⇌ 3 Hydroxyphenyloctanoyl CoA + Nicotinamide adenine dinucleotide phosphate  (cytosol)
   Genes: k141_156_15

76. 3 hydroxyacyl Coa dehydratase   3R  3 hydroxyphenyloctanoyl CoA (RECOAH13)
   3 Hydroxyphenyloctanoyl CoA ⇌ H2O + Phenyl octa 2 enoyl CoA  (cytosol)
   Genes: k141_23_141

77. R hydroxy phenyl acyl CoA thioesterase  Phenyl C80 (RHACOAEP80)
   3 Hydroxyphenyloctanoyl CoA + H2O → 3 Hydroxy 8 phenyloctanoic acid + Coenzyme A + H+  (cytosol)

78. R 3 Hydroxyacid Acyl CoA Synthetase  Phenyl C80 (ACSPHACP80)
   3 Hydroxy 8 phenyloctanoic acid + ATP + Coenzyme A → 3 Hydroxyphenyloctanoyl CoA + AMP + Diphosphate  (cytosol)
   Genes: k141_95_19

79. R  Hydroxyacyl CoANADP oxidoreductase (RHACOARP90)
   3 Oxophenylnonanoyl CoA + H+ + Nicotinamide adenine dinucleotide phosphate - reduced ⇌ 3 Hydroxyphenylnonanoyl CoA + Nicotinamide adenine dinucleotide phosphate  (cytosol)
   Genes: k141_156_15

80. 3 hydroxyacyl Coa dehydratase   3R  3 hydroxyphenylnonanoyl CoA (RECOAH12)
   3 Hydroxyphenylnonanoyl CoA ⇌ H2O + Phenyl nona 2 enoyl CoA  (cytosol)
   Genes: k141_23_141

81. R hydroxy phenyl acyl CoA thioesterase  Phenyl C90 (RHACOAEP90)
   3 Hydroxyphenylnonanoyl CoA + H2O → 3 Hydroxy 9 phenylnonanoic acid + Coenzyme A + H+  (cytosol)

82. R 3 Hydroxyacid Acyl CoA Synthetase  Phenyl C90 (ACSPHACP90)
   3 Hydroxy 9 phenylnonanoic acid + ATP + Coenzyme A → 3 Hydroxyphenylnonanoyl CoA + AMP + Diphosphate  (cytosol)
   Genes: k141_95_19

83. R  Hydroxyacyl CoANADP oxidoreductase (RHACOART60)
   3 Oxo 6 acetylthiohexanoyl CoA + H+ + Nicotinamide adenine dinucleotide phosphate - reduced ⇌ 3 Hydroxy 6 acetylthiohexanoyl CoA + Nicotinamide adenine dinucleotide phosphate  (cytosol)
   Genes: k141_156_15

84. 3 hydroxyacyl Coa dehydratase   3R  3 hydroxy 6 acetylthiohexanoyl CoA (RECOAH19)
   3 Hydroxy 6 acetylthiohexanoyl CoA ⇌ 6 acetylthiohex 2 enoyl CoA + H2O  (cytosol)
   Genes: k141_23_141

85. R hydroxy acetylthio acyl CoA thioesterase  Acetylthio C60 (RHACOAET60)
   3 Hydroxy 6 acetylthiohexanoyl CoA + H2O → 3 Hydroxy 6acetylthiohexanoic acid + Coenzyme A + H+  (cytosol)

86. R 3 Hydroxyacid Acyl CoA Synthetase  Acetylthio C60 (ACSPHACT60)
   3 Hydroxy 6acetylthiohexanoic acid + ATP + Coenzyme A → 3 Hydroxy 6 acetylthiohexanoyl CoA + AMP + Diphosphate  (cytosol)
   Genes: k141_95_19

87. R 3 Hydroxyacid Acyl CoA Synthetase  C160 (ACSPHAC160)
   3 Hydroxyhexadecanoic acid + ATP + Coenzyme A → 3 Hydroxyhexadecanoyl CoA + AMP + Diphosphate  (cytosol)
   Genes: k141_95_19

88. 3 hydroxyacyl Coa dehydratase   3R  3 hydroxyhexadecanoyl CoA (RECOAH7)
   3 Hydroxyhexadecanoyl CoA ⇌ H2O + Trans-Hexadec-2-enoyl-CoA  (cytosol)
   Genes: k141_23_141

89. R hydroxy acyl CoA thioesterase  C160 (RHACOAE160)
   3 Hydroxyhexadecanoyl CoA + H2O → 3 Hydroxyhexadecanoic acid + Coenzyme A + H+  (cytosol)

90. R 3 Hydroxyacid Acyl CoA Synthetase  C50 (ACSPHAC50)
   3 Hydroxypentanoic acid + ATP + Coenzyme A → 3 Hydroxpypentoyl CoA + AMP + Diphosphate  (cytosol)
   Genes: k141_95_19

91. 3 hydroxyacyl Coa dehydratase   3R  3 hydroxypentanoyl CoA (RECOAH8)
   3 Hydroxpypentoyl CoA ⇌ H2O + Pent-2-enoyl-CoA  (cytosol)
   Genes: k141_23_141

92. R hydroxy acyl CoA thioesterase  C50 (RHACOAE50)
   3 Hydroxpypentoyl CoA + H2O → 3 Hydroxypentanoic acid + Coenzyme A + H+  (cytosol)

93. R 3 Hydroxyacid Acyl CoA Synthetase  Acetylthio C40 (ACSPHACT40)
   3 Hydroxy 4 acetylthiobutanoic acid + ATP + Coenzyme A → 3 Hydroxy 4 acetylthiobutanyl CoA + AMP + Diphosphate  (cytosol)
   Genes: k141_95_19

94. 3 hydroxyacyl Coa dehydratase   3R  3 hydroxy 4 acetylthiobutanoyl CoA (RECOAH20)
   3 Hydroxy 4 acetylthiobutanyl CoA ⇌ 4 acetylthiobut 2 enoyl CoA + H2O  (cytosol)
   Genes: k141_23_141

95. R hydroxy acetylthio acyl CoA thioesterase  Acetylthio C40 (RHACOAET40)
   3 Hydroxy 4 acetylthiobutanyl CoA + H2O → 3 Hydroxy 4 acetylthiobutanoic acid + Coenzyme A + H+  (cytosol)